SRR9221893.asm1 (Gibbons-Lab/2021_microbiome_course_data): Methionine Metabolism
Organism: an organism or community that the file does not name
17 reactions and 14 genes.
The model file names no subsystems; reactions are grouped by the subsystem or pathway that their identifiers have in BiGG, VMH, KEGG or MetaCyc, so a group may be only a fragment of its pathway.

1. Acireductone dioxygenase, EC 1.13.11.54
   1,2-Dihydroxy-5-(methylthio)pent-1-en-3-one + O2 => 4-Methylthio-2-oxobutanoate + Formate + H+  (cytosol)
   Rhea 24504, 24505; KEGG R07364; MetaNetX MNXR95227

2. Methionine transaminase, EC 2.6.1.5, 2.6.1.57
   4-Methylthio-2-oxobutanoate + L-Glutamate <=> 2-Oxoglutarate + H+ + L-Methionine  (cytosol)
   Genes: k79_64_50
   Rhea 25796, 25797; KEGG R07396; MetaNetX MNXR95923

3. Methionine adenosyltransferase, EC 2.5.1.6
   ATP + H2O + L-Methionine => S-Adenosyl-L-methionine + Phosphate + Diphosphate  (cytosol)
   Genes: k79_11_34 or k79_16_33 or (k79_11_34 and k79_72_9)
   Rhea 21080, 21081; KEGG R00177; MetaNetX MNXR101407

4. Homocysteine S-methyltransferase, EC 2.1.1.10
   S-Adenosyl-L-methionine + L-Homocysteine => S-Adenosyl-L-homocysteine + H+ + L-Methionine  (cytosol)
   Genes: k79_1_59
   Rhea 21820, 21821; KEGG R00650; MetaNetX MNXR100577

5. S-adenosylhomocysteine nucleosidase, EC 3.2.2.9
   S-Adenosyl-L-homocysteine + H2O => Adenine + S-Ribosyl-L-homocysteine  (cytosol)
   Genes: k79_60_13
   Rhea 17805, 17806; KEGG R00194; MetaNetX MNXR95625

6. S-ribosylhomocysteine cleavage enzyme, EC 4.4.1.21
   S-Ribosyl-L-homocysteine => 4,5-dihydroxy-2,3-pentanedione + L-Homocysteine  (cytosol)
   Genes: k79_106_35
   Rhea 17753, 17754; KEGG R01291; MetaNetX MNXR104026

7. 4,5-dihydroxy-2,3-pentanedione cyclization (spontaneous)
   4,5-dihydroxy-2,3-pentanedione => (2R,4S)-2-methyl-2,4-dihydroxydihydrofuran-3-one  (cytosol)
   Genes: none (spontaneous)
   Rhea 35155, 35156; MetaNetX MNXR97442

8. (2R,4S)-2-methyl-2,3,3,4-tetrahydroxytetrahydrofuran synthesis (spontaneous)
   H2O + (2R,4S)-2-methyl-2,4-dihydroxydihydrofuran-3-one => (2R,4S)-2-methyl-2,3,3,4-tetrahydroxytetrahydrofuran  (cytosol)
   Genes: none (spontaneous)
   Rhea 35159, 35160; MetaNetX MNXR101756

9. Adenosylhomocysteinase, EC 3.3.1.1
   S-Adenosyl-L-homocysteine + H2O <=> Adenosine + L-Homocysteine  (cytosol)
   Genes: k79_60_13
   Rhea 21708, 21709; KEGG R00192; MetaNetX MNXR95492

10. Cystathionine beta synthase, EC 4.2.1.22
   L-Homocysteine + L-Serine => L-Cystathionine + H2O  (cytosol)
   Genes: k79_68_131
   Rhea 10112, 10113; KEGG R01290; MetaNetX MNXR97019

11. Cystathionine b-lyase, EC 4.4.1.8
   L-Cystathionine + H2O => L-Homocysteine + Ammonium + Pyruvate  (cytosol)
   Genes: k79_64_50
   Rhea 13965, 13966; KEGG R01286; MetaNetX MNXR96469

12. Methionine synthase, EC 2.1.1.13
   5-Methyltetrahydrofolate + L-Homocysteine => H+ + L-Methionine + 5,6,7,8-Tetrahydrofolate  (cytosol)
   Rhea 11172, 11173; KEGG R00946; MetaNetX MNXR101481

13. MS_1
   L-Homocysteine + 5 Methyltetrahydropteroyltri L glutamate C25H36N8O12 <=> Tetrahydropteroyltri L glutamate C24H34N8O12 + L-Methionine  (cytosol)
   Genes: k79_45_27

14. L-methionine-S-oxide reductase, EC 1.8.4.13, 1.8.4.14
   L-Methionine Sulfoxide + Reduced thioredoxin => H2O + L-Methionine + Oxidized thioredoxin  (cytosol)
   Genes: k79_103_9 or k79_11_39 or k79_63_65 or k79_92_166 or (k79_103_9 and k79_63_65) or (k79_103_9 and k79_68_36) or (k79_63_65 and k79_92_166) or (k79_68_36 and k79_92_166)
   KEGG R02025; MetaNetX MNXR101484

15. L-methionine-R-sulfoxide reductase, EC 1.8.4.14
   L-methionine-R-sulfoxide + Reduced thioredoxin => H2O + L-Methionine + Oxidized thioredoxin  (cytosol)
   Genes: k79_103_9 or k79_11_39 or k79_92_166 or (k79_103_9 and k79_11_39) or (k79_103_9 and k79_63_65) or (k79_103_9 and k79_68_36) or (k79_11_39 and k79_92_166) or (k79_63_65 and k79_92_166) or (k79_68_36 and k79_92_166)
   KEGG R07608; MetaNetX MNXR138594

16. Homoserine O trans acetylase, EC 2.3.1.31
   Acetyl-CoA + L-Homoserine => O Acetyl L homoserine + CoA  (cytosol)
   Rhea 13701, 13702; KEGG R01776; MetaNetX MNXR100736

17. O acetylhomoserine  thiol  lyase, EC 2.5.1.49
   O Acetyl L homoserine + Methanethiol => Acetate + H+ + L-Methionine  (cytosol)
   Genes: k79_68_131
   Rhea 10048, 10049; KEGG R00651; MetaNetX MNXR95634